Valine, leucine and isoleucine biosynthesis in an organism or community that the file does not name
Subsystem of Model Exported from COBRA Toolbox (emilpaulitz/PCM), a genome-scale metabolic model of an organism or community that the file does not name. It holds 20 reactions and 15 genes.

1. L-threonine ammonia-lyase (2-oxobutanoate-forming), EC 4.3.1.19
   L-Threonine => Ammonia + 2-Oxobutanoate  (chloroplast)
   Genes: ATBur_0_3G18900

2. pyruvate:2-oxobutanoate acetaldehydetransferase (decarboxylating), EC 2.2.1.6
   Pyruvate + 2 H+, proton + 2-Oxobutanoate => CO2, carbon dioxide + (S)-2-Aceto-2-hydroxybutanoate  (chloroplast)
   Genes: ATBur_0_3G43990

3. (S)-2-Aceto-2-hydroxybutanoate:NADP+ oxidoreductase (isomerizing), EC 1.1.1.86
   (S)-2-Aceto-2-hydroxybutanoate <=> (R)-3-Hydroxy-3-methyl-2-oxopentanoate  (chloroplast)
   Genes: ATBur_0_3G53580

4. (R)-2,3-Dihydroxy-3-methylpentanoate:NADP+ oxidoreductase (isomerizing), EC 1.1.1.86
   NADP+ + (R)-2,3-Dihydroxy-3-methylpentanoate <=> NADPH + H+, proton + (R)-3-Hydroxy-3-methyl-2-oxopentanoate  (chloroplast)
   Genes: ATBur_0_3G53580

5. L-Isoleucine:2-oxoglutarate aminotransferase, EC 2.6.1.42
   alpha-Ketoglutarate, 2-Oxoglutarate + H+, proton + L-Isoleucine <=> Glutamate + (S)-3-Methyl-2-oxopentanoic acid  (chloroplast)
   Genes: ATBur_0_3G45090

6. L-Leucine:2-oxoglutarate aminotransferase, EC 2.6.1.42
   alpha-Ketoglutarate, 2-Oxoglutarate + L-Leucine <=> Glutamate + 4-Methyl-2-oxopentanoate  (chloroplast)
   Genes: ATBur_0_3G45090

7. L-Valine:2-oxoglutarate aminotransferase, EC 2.6.1.42
   alpha-Ketoglutarate, 2-Oxoglutarate + L-Valine <=> Glutamate + 3-Methyl-2-oxobutanoate  (chloroplast)
   Genes: ATBur_0_3G45090

8. acetyl-CoA:3-methyl-2-oxobutanoate C-acetyltransferase (thioester-hydrolysing, carboxymethyl-forming);, EC 2.3.3.13
   H2O, water + [FA0705] CoA 2:0 [Acetyl coenzyme A] + 3-Methyl-2-oxobutanoate => CoA + H+, proton + alpha-Isopropylmalate  (chloroplast)
   Genes: ATBur_0_1G27030 or ATBur_0_1G66160 or ATBur_0_5G29790 or ATBur_0_5G29800

9. 2-Isopropylmalate hydro-lyase, EC 4.2.1.33
   2 H+, proton + alpha-Isopropylmalate <=> H2O, water + 2-Isopropylmaleate  (chloroplast)
   Genes: ATBur_0_2G41830 and ATBur_0_4G20520

10. 3-Isopropylmalate hydro-lyase, EC 4.2.1.33
   2 H+, proton + (2R,3S)-3-Isopropylmalate <=> H2O, water + 2-Isopropylmaleate  (chloroplast)
   Genes: ATBur_0_2G41830 and ATBur_0_4G20520

11. (R)-2,3-Dihydroxy-3-methylbutanoate hydro-lyase, EC 4.2.1.9
   (R)-2,3-dihydroxy-3-methylbutanoate <=> H2O, water + 3-Methyl-2-oxobutanoate  (chloroplast)
   Genes: ATBur_0_3G33150

12. 2-methylmaleate hydratase;, EC 4.2.1.35
   H2O, water + 2-Methylmaleate => D-erythro-3-Methylmalate  (chloroplast)
   Note: Evidence and GPR from Uniprot or BRENDA

13. (2R,3S)-3-methylmalate:NAD+ oxidoreductase, EC 1.1.1.85
   NADH + CO2, carbon dioxide + 2 H+, proton + 2-Oxobutanoate <=> NAD+ + D-erythro-3-Methylmalate  (chloroplast)
   Genes: At1g31180 or At1g80560 or At5g14200

14. rxn05109, EC 2.3.3.21
   H2O, water + Pyruvate + [FA0705] CoA 2:0 [Acetyl coenzyme A] + H+, proton => CoA + (R)-2-Methylmalate  (chloroplast)
   Note: Evidence and GPR from Uniprot or BRENDA

15. (R)-2-methylmalate hydro-lyase (2-methylmaleate-forming), EC 4.2.1.35
   (R)-2-Methylmalate => H2O, water + 2-Methylmaleate  (chloroplast)
   Note: Evidence and GPR from Uniprot or BRENDA

16. (2R,3S)-3-isopropylmalate:NAD+ oxidoreductase, EC 1.1.1.85
   NAD+ + H+, proton + (2R,3S)-3-Isopropylmalate => NADH + (2S)-2-Isopropyl-3-oxosuccinate  (chloroplast)
   Genes: ATBur_0_1G72410

17. 2-Oxo-4-methyl-3-carboxypentanoate decarboxylation, EC 1.1.1.85
   (2S)-2-Isopropyl-3-oxosuccinate => CO2, carbon dioxide + H+, proton + 4-Methyl-2-oxopentanoate  (chloroplast)
   Genes: ATBur_0_1G72410

18. (R)-2,3-Dihydroxy-3-methylbutanoate:NADP+ oxidoreductase (isomerizing), EC 1.1.1.86
   NADP+ + (R)-2,3-dihydroxy-3-methylbutanoate <=> NADPH + H+, proton + 3-Hydroxy-3-methyl-2-oxobutanoic acid  (chloroplast)
   Genes: ATBur_0_3G53580

19. AL synthase, EC 2.2.1.6, 1.2.4.1
   Pyruvate + ThPP, Thiamine pyrophosphate + H+, proton => CO2, carbon dioxide + 2-(alpha-Hydroxyethyl)thiamine diphosphate  (chloroplast)
   Genes: ATBur_0_3G43990

20. (R)-2,3-Dihydroxy-3-methylpentanoate hydro-lyase, EC 4.2.1.9
   (R)-2,3-Dihydroxy-3-methylpentanoate => H2O, water + (S)-3-Methyl-2-oxopentanoic acid  (chloroplast)
   Genes: ATBur_0_3G33150

Genes: ATBur_0_3G18900, ATBur_0_3G45090, ATBur_0_1G27030, ATBur_0_1G66160, ATBur_0_5G29790, ATBur_0_5G29800, ATBur_0_1G72410, ATBur_0_2G41830, ATBur_0_4G20520, ATBur_0_3G53580, ATBur_0_3G33150, ATBur_0_3G43990, At1g31180, At1g80560, At5g14200